De Novo Triacylglycerol Biosynthesis TG(22:1(13Z)/20:3(5Z,8Z,11Z)/18:3(9Z,12Z,15Z)) (PW157774)

Organism: Bos taurus
Category: Metabolic
Propagated by homology from PW024450

Summary:
A triglyceride (TG, triacylglycerol, TAG, or triacylglyceride) is an ester derived from glycerol and three fatty acids. Triglycerides are the main constituents of body fat in humans and other animals, as well as vegetable fat. They are also present in the blood to enable the bidirectional transference of adipose fat and blood glucose from the liver, and are a major component of human skin oils. (Wikipedia) De novo biosynthesis of triglycerides is also known as the phosphatidic acid pathway, and it is mainly associated with the liver and adipose tissue. All membrane-localized enzymes are coloured dark green in the image. First, dihydroxyacetone phosphate (or glycerone phosphate) from glycolysis is used by the cytosolic enzyme glycerol-3-phosphate dehydrogenase [NAD(+)] to synthesize sn-glycerol 3-phosphate. Second, the mitochondrial outer membrane enzyme glycerol-3-phosphate acyltransferase esterifies an acyl-group to the sn-1 position of sn-glycerol 3-phosphate to form 1-acyl-sn-glycerol 3-phosphate (lysophosphatidic acid or LPA). The next three steps are localized to the endoplasmic reticulum membrane. The enzyme 1-acyl-sn-glycerol-3-phosphate acyltransferase converts LPA into phosphatidic acid (1,2-diacyl-sn-glycerol 3-phosphate) by esterifying an acyl-group to the sn-2 position of the glycerol backbone. Next, magnesium-dependent phosphatidate phosphatase catalyzes the conversion of phosphatidic acid into diacylglycerol. Last, the enzyme diacylglycerol O-acyltransferase synthesizes triacylglycerol from diacylglycerol and a fatty acyl-CoA.

Proteins:
Glycerol-3-phosphate dehydrogenase [NAD(+)], cytoplasmic (GPD1, Q5EA88)

Metabolites:
Coenzyme A; DG(22:1(13Z)/20:3(5Z,8Z,11Z)/0:0); Dihydroxyacetone phosphate; Erucoyl-CoA; Glycerol 3-phosphate; Hydrogen Ion; LysoPA(22:1(13Z)/0:0); Meadoyl-CoA; NAD; NADH; PA(22:1(13Z)/20:3(5Z,8Z,11Z)); Phosphate; TG(22:1(13Z)/20:3(5Z,8Z,11Z)/18:3(9Z,12Z,15Z)); Water; α-Linolenoyl-CoA

Reactions among these elements:
1. Dihydroxyacetone phosphate + NADH => Glycerol 3-phosphate + NAD; catalysed by Glycerol-3-phosphate dehydrogenase [NAD(+)], cytoplasmic (GPD1)
2. Erucoyl-CoA + Glycerol 3-phosphate => Coenzyme A + LysoPA(22:1(13Z)/0:0); catalysed by Glycerol-3-phosphate acyltransferase (GNPAT)
3. LysoPA(22:1(13Z)/0:0) + Meadoyl-CoA => Coenzyme A + PA(22:1(13Z)/20:3(5Z,8Z,11Z)); catalysed by 1-Acyl-sn-glycerol-3-phosphate acyltransferase
4. PA(22:1(13Z)/20:3(5Z,8Z,11Z)) + Water => DG(22:1(13Z)/20:3(5Z,8Z,11Z)/0:0) + Phosphate; catalysed by Phosphatidate phosphatase
5. DG(22:1(13Z)/20:3(5Z,8Z,11Z)/0:0) + α-Linolenoyl-CoA => TG(22:1(13Z)/20:3(5Z,8Z,11Z)/18:3(9Z,12Z,15Z)) + Coenzyme A; catalysed by Diacylglycerol O-acyltransferase